Biosynthesis of secondary metabolites - Burkholderiales bacterium YL45 (part 2 of 2)
KEGG pathway bbay01110
Organism: Burkholderiales bacterium YL45 (Prokaryotes > Bacteria > Betaproteobacteria > unclassified Burkholderiales)
Projected from a reference pathway through KEGG orthologs, so not all of it need apply to this organism.

## Further reactions
Anthraniloyl-CoA <=> 2-Methylquinolin-4-ol. Anthraniloyl-CoA + 2 Malonyl-CoA <=> 2-Methylquinolin-4-ol + 3 CO2 + 3 CoA (R12049, EC 2.3.1.-). Catalysed by acyl carrier protein: A4V04_02880.
Indoleglycerol phosphate <=> Indole. Indoleglycerol phosphate <=> Indole + D-Glyceraldehyde 3-phosphate (R02340, EC 4.2.1.20). Catalysed by tryptophan synthase alpha chain: A4V04_07265; tryptophan synthase beta chain: A4V04_07270.
L-Methionine <=> S-Adenosyl-L-methionine. Orthophosphate + Diphosphate + S-Adenosyl-L-methionine <=> ATP + L-Methionine + H2O (R00177, EC 2.5.1.6). Catalysed by S-adenosylmethionine synthetase: A4V04_09265.
(S)-Malate <=> Oxaloacetate. (S)-Malate + NAD+ <=> Oxaloacetate + NADH + H+ (R00342, EC 1.1.1.37). Catalysed by malate dehydrogenase: A4V04_02935.
Indoleglycerol phosphate <=> L-Tryptophan. L-Serine + Indoleglycerol phosphate <=> L-Tryptophan + D-Glyceraldehyde 3-phosphate + H2O (R02722, EC 4.2.1.20). Catalysed by tryptophan synthase alpha chain: A4V04_07265; tryptophan synthase beta chain: A4V04_07270.
Prephenate <=> L-Arogenate. Oxaloacetate + L-Arogenate <=> L-Aspartate + Prephenate (R01731, EC 2.6.1.57). Catalysed by aromatic-amino-acid transaminase: A4V04_13095.
L-Arogenate <=> L-Phenylalanine. L-Arogenate <=> L-Phenylalanine + H2O + CO2 (R00691, EC 4.2.1.51, 4.2.1.91). Catalysed by cyclohexadienyl dehydratase: A4V04_08065; chorismate mutase / prephenate dehydratase: A4V04_01480.
trans,trans-Farnesyl diphosphate <=> di-trans,poly-cis-Undecaprenyl diphosphate. trans,trans-Farnesyl diphosphate + 8 Isopentenyl diphosphate <=> di-trans,poly-cis-Undecaprenyl diphosphate + 8 Diphosphate (R06447, EC 2.5.1.31). Catalysed by undecaprenyl diphosphate synthase: A4V04_05865.
trans,trans-Farnesyl diphosphate <=> all-trans-Octaprenyl diphosphate. trans,trans-Farnesyl diphosphate + 5 Isopentenyl diphosphate <=> all-trans-Octaprenyl diphosphate + 5 Diphosphate (R09248, EC 2.5.1.90). Catalysed by octaprenyl-diphosphate synthase: A4V04_11630.
S-Farnesyl protein <=> Protein C-terminal S-farnesyl-L-cysteine. S-Farnesyl protein + H2O <=> Protein C-terminal S-farnesyl-L-cysteine + Peptide (R09845, EC 3.4.24.84). Catalysed by STE24 endopeptidase: A4V04_03645, A4V04_12170.
Acyl-carrier protein + Malonyl-CoA <=> Malonyl-[acyl-carrier protein]. Malonyl-CoA + Acyl-carrier protein <=> CoA + Malonyl-[acyl-carrier protein] (R01626, EC 2.3.1.39). Catalysed by [acyl-carrier-protein] S-malonyltransferase: A4V04_02870.
Acetyl-CoA <=> Malonyl-CoA. ATP + Acetyl-CoA + HCO3- <=> ADP + Orthophosphate + Malonyl-CoA (R00742, EC 6.4.1.2). Catalysed by acetyl-CoA carboxylase, biotin carboxylase subunit: A4V04_07700; acetyl-CoA carboxylase carboxyl transferase subunit alpha: A4V04_06650; acetyl-CoA carboxylase carboxyl transferase subunit beta: A4V04_03490; acetyl-CoA carboxylase biotin carboxyl carrier protein: A4V04_07695.
Malonyl-CoA <=> Dodecanoyl-[acyl-carrier protein]. Malonyl-CoA + Acetyl-CoA <=> Dodecanoyl-[acyl-carrier protein] (R11671). Catalysed by 3-oxoacyl-[acyl-carrier protein] reductase: fabG (A4V04_02875); enoyl-[acyl-carrier protein] reductase I: A4V04_01190, A4V04_04825; [acyl-carrier-protein] S-malonyltransferase: A4V04_02870.
Oxaloacetate <=> Phosphoenolpyruvate. ATP + Oxaloacetate <=> ADP + Phosphoenolpyruvate + CO2 (R00341, EC 4.1.1.49). Catalysed by phosphoenolpyruvate carboxykinase (ATP): A4V04_05105.
Pyruvate <=> Phosphoenolpyruvate. ATP + Pyruvate + H2O <=> AMP + Phosphoenolpyruvate + Orthophosphate (R00199, EC 2.7.9.2). Catalysed by pyruvate, water dikinase: A4V04_05800.
Pyruvate <=> Acetyl-CoA. Pyruvate + CoA + NAD+ <=> Acetyl-CoA + CO2 + NADH + H+ (R00209, EC 1.2.1.104). Catalysed by dihydrolipoyl dehydrogenase: A4V04_02980.
Pyruvate <=> Acetyl-CoA. 2 Reduced ferredoxin + Acetyl-CoA + CO2 + 2 H+ <=> 2 Oxidized ferredoxin + Pyruvate + CoA (R01196, EC 1.2.7.1). Catalysed by pyruvate ferredoxin oxidoreductase alpha subunit: porA (A4V04_03710); pyruvate ferredoxin oxidoreductase beta subunit: A4V04_03705; pyruvate ferredoxin oxidoreductase gamma subunit: A4V04_03715.
(S)-4-Hydroxymandelate <=> 4-Hydroxyphenylglyoxylate. (S)-4-Hydroxymandelate + Oxygen <=> 4-Hydroxyphenylglyoxylate + Hydrogen peroxide (R06633, EC 1.1.3.46). Catalysed by 4-hydroxymandelate oxidase: A4V04_09650.
L-Tyrosine <=> 3-(4-Hydroxyphenyl)pyruvate. L-Tyrosine + 2-Oxoglutarate <=> 3-(4-Hydroxyphenyl)pyruvate + L-Glutamate (R00734, EC 2.6.1.57, 2.6.1.9). Catalysed by histidinol-phosphate aminotransferase: A4V04_01485, A4V04_02645; aromatic-amino-acid transaminase: A4V04_13095.
Dimethylallyl diphosphate <=> tRNA containing 6-isopentenyladenosine. Dimethylallyl diphosphate + tRNA adenine <=> Diphosphate + tRNA containing 6-isopentenyladenosine (R01122, EC 2.5.1.75). Catalysed by tRNA dimethylallyltransferase: A4V04_07560.
Dimethylallyl diphosphate <=> 1-Hydroxy-2-methyl-2-butenyl 4-diphosphate. Dimethylallyl diphosphate + 2 Oxidized ferredoxin + H2O <=> 1-Hydroxy-2-methyl-2-butenyl 4-diphosphate + 2 Reduced ferredoxin + 2 H+ (R08210, EC 1.17.7.4). Catalysed by 4-hydroxy-3-methylbut-2-en-1-yl diphosphate reductase: A4V04_00850.
2-Oxoglutarate <=> Succinyl-CoA. 2-Oxoglutarate + CoA + NAD+ <=> Succinyl-CoA + CO2 + NADH + H+ (R08549, EC 1.2.1.105). Catalysed by 2-oxoglutarate dehydrogenase E1 component: A4V04_02970; dihydrolipoyl dehydrogenase: A4V04_02980; 2-oxoglutarate dehydrogenase E2 component (dihydrolipoamide succinyltransferase): A4V04_02975.
L-Glutamate <=> 2-Oxoglutarate. 2 L-Glutamate + NADP+ <=> L-Glutamine + 2-Oxoglutarate + NADPH + H+ (R00114, EC 1.4.1.13). Catalysed by glutamate synthase (NADPH) large chain: A4V04_12670; glutamate synthase (NADPH) small chain: A4V04_07485, gltD (A4V04_12665).
L-Glutamate <=> L-Glutamyl 5-phosphate. ATP + L-Glutamate <=> ADP + L-Glutamyl 5-phosphate (R00239, EC 2.7.2.11). Catalysed by glutamate 5-kinase: A4V04_11590.
L-Glutamate <=> N-Acetyl-L-glutamate. Acetyl-CoA + L-Glutamate <=> CoA + N-Acetyl-L-glutamate (R00259, EC 2.3.1.1). Catalysed by glutamate N-acetyltransferase / amino-acid N-acetyltransferase: A4V04_11885; amino-acid N-acetyltransferase: A4V04_02675.
N-Acetyl-L-glutamate <=> N-Acetyl-L-glutamate 5-phosphate. ATP + N-Acetyl-L-glutamate <=> ADP + N-Acetyl-L-glutamate 5-phosphate (R02649, EC 2.7.2.8). Catalysed by acetylglutamate kinase: A4V04_09370.
Uroporphyrinogen I <=> Coproporphyrinogen I. Uroporphyrinogen I <=> Coproporphyrinogen I + 4 CO2 (R04972, EC 4.1.1.37). Catalysed by uroporphyrinogen decarboxylase: A4V04_10640.
3-Phospho-D-glycerate <=> 3-Phospho-D-glyceroyl phosphate. ATP + 3-Phospho-D-glycerate <=> ADP + 3-Phospho-D-glyceroyl phosphate (R01512, EC 2.7.2.3). Catalysed by phosphoglycerate kinase: A4V04_07580.
L-Serine <=> Pyruvate. L-Serine <=> Pyruvate + Ammonia (R00220, EC 4.3.1.17, 4.3.1.19). Catalysed by L-serine dehydratase: A4V04_05005; threonine dehydratase: A4V04_09575.
L-Serine <=> O-Phospho-L-serine. O-Phospho-L-serine + H2O <=> L-Serine + Orthophosphate (R00582, EC 3.1.3.3). Catalysed by phosphoserine phosphatase: A4V04_05415.
O-Phospho-L-serine <=> 3-Phosphonooxypyruvate. O-Phospho-L-serine + 2-Oxoglutarate <=> 3-Phosphonooxypyruvate + L-Glutamate (R04173, EC 2.6.1.52). Catalysed by phosphoserine aminotransferase: A4V04_01475.
L-Cystathionine <=> L-Homocysteine. L-Cystathionine + H2O <=> L-Homocysteine + Ammonia + Pyruvate (R01286, EC 4.4.1.13). Catalysed by cysteine-S-conjugate beta-lyase: A4V04_10985; cysteine-S-conjugate beta-lyase: A4V04_03800, A4V04_11505, A4V04_12990.
2-(2'-Methylthio)ethylmalic acid <=> 3-(2'-Methylthio)ethylmalic acid (R08620, EC 4.2.1.170). Catalysed by 3-isopropylmalate/(R)-2-methylmalate dehydratase large subunit: A4V04_03465, A4V04_12025.
2-Oxo-5-methylthiopentanoic acid <=> Homomethionine. 2-Oxo-5-methylthiopentanoic acid + L-Amino acid <=> Homomethionine + 2-Oxo acid (R08622, EC 2.6.1.-). Catalysed by branched-chain amino acid aminotransferase: A4V04_07165.
D-Glycerate <=> 2-Phospho-D-glycerate. D-Glycerate + ATP <=> 2-Phospho-D-glycerate + ADP (R08572, EC 2.7.1.165). Catalysed by glycerate 2-kinase: A4V04_08820.
2-Phospho-D-glycerate <=> Phosphoenolpyruvate. 2-Phospho-D-glycerate <=> Phosphoenolpyruvate + H2O (R00658, EC 4.2.1.11). Catalysed by enolase 1/2/3: A4V04_03195.
2-Phospho-D-glycerate <=> 3-Phospho-D-glycerate (R01518, EC 5.4.2.11). Catalysed by 2,3-bisphosphoglycerate-dependent phosphoglycerate mutase: gpmA (A4V04_09390).
Ammonia <=> L-Glutamine. L-Glutamine + H2O <=> L-Glutamate + Ammonia (R00256, EC 6.3.5.5). Catalysed by carbamoyl-phosphate synthase large subunit: carB; carbamoyl-phosphate synthase small subunit: A4V04_06935.
L-Proline <=> (S)-1-Pyrroline-5-carboxylate. L-Proline + NAD+ <=> (S)-1-Pyrroline-5-carboxylate + NADH + H+ (R01248, EC 1.5.1.2). Catalysed by pyrroline-5-carboxylate reductase: A4V04_04580.
L-Proline <=> (S)-1-Pyrroline-5-carboxylate. L-Proline + NADP+ <=> (S)-1-Pyrroline-5-carboxylate + NADPH + H+ (R01251, EC 1.5.1.2). Catalysed by pyrroline-5-carboxylate reductase: A4V04_04580.
CDP-diacylglycerol <=> Phosphatidylserine. CDP-diacylglycerol + L-Serine <=> CMP + Phosphatidylserine (R01800, EC 2.7.8.8). Catalysed by CDP-diacylglycerol---serine O-phosphatidyltransferase: A4V04_03840.
Phosphatidylserine <=> Phosphatidylethanolamine. Phosphatidylserine <=> Phosphatidylethanolamine + CO2 (R02055, EC 4.1.1.65). Catalysed by phosphatidylserine decarboxylase: A4V04_03835.
Phosphatidate <=> CDP-diacylglycerol. CTP + Phosphatidate <=> Diphosphate + CDP-diacylglycerol (R01799, EC 2.7.7.41). Catalysed by phosphatidate cytidylyltransferase: A4V04_05860, A4V04_08220.
Phosphatidate <=> 1-Acyl-sn-glycerol 3-phosphate. Phosphatidate + CoA <=> 1-Acyl-sn-glycerol 3-phosphate + Acyl-CoA (R02241, EC 2.3.1.51). Catalysed by 1-acyl-sn-glycerol-3-phosphate acyltransferase: A4V04_08620, A4V04_08745.
1,2-Diacyl-sn-glycerol <=> Phosphatidate. ATP + 1,2-Diacyl-sn-glycerol <=> ADP + Phosphatidate (R02240, EC 2.7.1.107). Catalysed by diacylglycerol kinase (ATP): A4V04_00985.
ADP <=> ATP. ATP + NDP <=> ADP + Nucleoside triphosphate (R00331, EC 2.7.4.6). Catalysed by nucleoside-diphosphate kinase: A4V04_00245.
L-Glutamate 5-semialdehyde <=> L-Glutamyl 5-phosphate. L-Glutamate 5-semialdehyde + Orthophosphate + NADP+ <=> L-Glutamyl 5-phosphate + NADPH + H+ (R03313, EC 1.2.1.41). Catalysed by glutamate-5-semialdehyde dehydrogenase: A4V04_04925.
N-Acetyl-L-glutamate 5-semialdehyde <=> N-Acetyl-L-glutamate 5-phosphate. N-Acetyl-L-glutamate 5-semialdehyde + Orthophosphate + NADP+ <=> N-Acetyl-L-glutamate 5-phosphate + NADPH + H+ (R03443, EC 1.2.1.38). Catalysed by N-acetyl-gamma-glutamyl-phosphate reductase: A4V04_12260.
L-Ornithine <=> Putrescine. L-Ornithine <=> Putrescine + CO2 (R00670, EC 4.1.1.17). Catalysed by ornithine decarboxylase: A4V04_13100.
sn-Glycerol 3-phosphate <=> Glycerone phosphate. sn-Glycerol 3-phosphate + NAD+ <=> Glycerone phosphate + NADH + H+ (R00842, EC 1.1.1.94). Catalysed by glycerol-3-phosphate dehydrogenase (NAD(P)+): A4V04_03765.
sn-Glycerol 3-phosphate <=> Glycerone phosphate. sn-Glycerol 3-phosphate + NADP+ <=> Glycerone phosphate + NADPH + H+ (R00844, EC 1.1.1.94). Catalysed by glycerol-3-phosphate dehydrogenase (NAD(P)+): A4V04_03765.
sn-Glycerol 3-phosphate <=> Glycerone phosphate. sn-Glycerol 3-phosphate + FAD <=> Glycerone phosphate + FADH2 (R00848, EC 1.1.5.3). Catalysed by glycerol-3-phosphate dehydrogenase: A4V04_08275.
D-Ribulose 5-phosphate <=> D-Xylulose 5-phosphate (R01529, EC 5.1.3.1). Catalysed by ribulose-phosphate 3-epimerase: A4V04_08395.
2-Polyprenyl-6-methoxy-1,4-benzoquinone <=> 2-Polyprenyl-3-methyl-6-methoxy-1,4-benzoquinone. 2-Polyprenyl-6-methoxy-1,4-benzoquinone + S-Adenosyl-L-methionine <=> 2-Polyprenyl-3-methyl-6-methoxy-1,4-benzoquinone + S-Adenosyl-L-homocysteine (R08774). Catalysed by demethylmenaquinone methyltransferase / 2-methoxy-6-polyprenyl-1,4-benzoquinol methylase: A4V04_10695.
D-Fructose 1,6-bisphosphate <=> Glycerone phosphate + D-Glyceraldehyde 3-phosphate (R01068, EC 4.1.2.13). Catalysed by fructose-bisphosphate aldolase, class II: A4V04_00980.
D-Glyceraldehyde 3-phosphate <=> Glycerone phosphate (R01015, EC 5.3.1.1). Catalysed by triosephosphate isomerase (TIM): A4V04_03885.
D-Glyceraldehyde 3-phosphate <=> 3-Phospho-D-glyceroyl phosphate. D-Glyceraldehyde 3-phosphate + Orthophosphate + NAD+ <=> 3-Phospho-D-glyceroyl phosphate + NADH + H+ (R01061, EC 1.2.1.12). Catalysed by glyceraldehyde 3-phosphate dehydrogenase (phosphorylating): A4V04_07585.
D-Glyceraldehyde 3-phosphate + D-Fructose 6-phosphate <=> D-Erythrose 4-phosphate + D-Xylulose 5-phosphate. D-Fructose 6-phosphate + D-Glyceraldehyde 3-phosphate <=> D-Erythrose 4-phosphate + D-Xylulose 5-phosphate (R01067, EC 2.2.1.1). Catalysed by transketolase: A4V04_07590.
D-Glyceraldehyde 3-phosphate + Sedoheptulose 7-phosphate <=> D-Xylulose 5-phosphate + D-Ribose 5-phosphate. Sedoheptulose 7-phosphate + D-Glyceraldehyde 3-phosphate <=> D-Ribose 5-phosphate + D-Xylulose 5-phosphate (R01641, EC 2.2.1.1). Catalysed by transketolase: A4V04_07590.
D-Ribose 5-phosphate <=> 5-Phospho-alpha-D-ribose 1-diphosphate. ATP + D-Ribose 5-phosphate <=> AMP + 5-Phospho-alpha-D-ribose 1-diphosphate (R01049, EC 2.7.6.1). Catalysed by ribose-phosphate pyrophosphokinase: A4V04_10185.
D-Ribose 5-phosphate <=> D-Ribulose 5-phosphate (R01056, EC 5.3.1.6). Catalysed by ribose 5-phosphate isomerase A: A4V04_05605.
D-Glyceraldehyde 3-phosphate + Sedoheptulose 7-phosphate <=> D-Erythrose 4-phosphate + D-Fructose 6-phosphate. Sedoheptulose 7-phosphate + D-Glyceraldehyde 3-phosphate <=> D-Erythrose 4-phosphate + D-Fructose 6-phosphate (R08575, EC 2.2.1.2). Catalysed by transaldolase: A4V04_06940.
D-Fructose 6-phosphate <=> D-Fructose 1,6-bisphosphate. D-Fructose 1,6-bisphosphate + H2O <=> D-Fructose 6-phosphate + Orthophosphate (R00762, EC 3.1.3.11). Catalysed by fructose-1,6-bisphosphatase I: A4V04_07750.
L-2-Aminoadipate <=> 2-Oxoadipate. L-2-Aminoadipate + 2-Oxoglutarate <=> 2-Oxoadipate + L-Glutamate (R01939, EC 2.6.1.39). Catalysed by 2-aminoadipate transaminase: A4V04_03125.
2-Oxoadipate <=> Glutaryl-CoA. 2-Oxoadipate + CoA + NAD+ <=> Glutaryl-CoA + CO2 + NADH + H+ (R01933, EC 1.2.1.-). Catalysed by dihydrolipoyl dehydrogenase: A4V04_02980; 2-oxoglutarate dehydrogenase E2 component (dihydrolipoamide succinyltransferase): A4V04_02975.
Indole <=> L-Tryptophan. L-Serine + Indole <=> L-Tryptophan + H2O (R00674, EC 4.2.1.20). Catalysed by tryptophan synthase alpha chain: A4V04_07265; tryptophan synthase beta chain: A4V04_07270.
Agmatine <=> Putrescine. Agmatine + H2O <=> Putrescine + Urea (R01157, EC 3.5.3.11). Catalysed by agmatinase: A4V04_09680.
Prephenate <=> 3-(4-Hydroxyphenyl)pyruvate. Prephenate + NAD+ <=> 3-(4-Hydroxyphenyl)pyruvate + CO2 + NADH + H+ (R01728, EC 1.3.1.12). Catalysed by prephenate dehydrogenase: A4V04_01490.
(S)-Malate <=> Fumarate. (S)-Malate <=> Fumarate + H2O (R01082, EC 4.2.1.2). Catalysed by fumarate hydratase, class I: A4V04_05440; fumarate hydratase, class II: A4V04_01585, A4V04_09710, A4V04_11745.
D-Glucose 1-phosphate <=> alpha-D-Glucose 6-phosphate (R00959, EC 5.4.2.2). Catalysed by phosphomannomutase / phosphoglucomutase: A4V04_08715.
alpha-D-Glucose 6-phosphate <=> beta-D-Glucose 6-phosphate (R02739, EC 5.3.1.9). Catalysed by glucose-6-phosphate isomerase: A4V04_08710.
alpha-D-Glucose 6-phosphate <=> beta-D-Fructose 6-phosphate (R02740, EC 5.3.1.9). Catalysed by glucose-6-phosphate isomerase: A4V04_08710.
alpha-D-Glucose 6-phosphate <=> D-Fructose 6-phosphate (R13199, EC 5.3.1.9). Catalysed by glucose-6-phosphate isomerase: A4V04_08710.
D-Glucose 1-phosphate <=> D-Glucose 6-phosphate (R08639, EC 5.4.2.2). Catalysed by phosphomannomutase / phosphoglucomutase: A4V04_08715.
D-Glucose 6-phosphate <=> D-Fructose 6-phosphate (R00771, EC 5.3.1.9). Catalysed by glucose-6-phosphate isomerase: A4V04_08710.
1D-myo-Inositol 3-phosphate <=> myo-Inositol. 1D-myo-Inositol 3-phosphate + H2O <=> myo-Inositol + Orthophosphate (R01187, EC 3.1.3.25). Catalysed by myo-inositol-1(or 4)-monophosphatase: A4V04_03285.
Succinate <=> Succinyl-CoA. ATP + Succinate + CoA <=> ADP + Orthophosphate + Succinyl-CoA (R00405, EC 6.2.1.5). Catalysed by succinyl-CoA synthetase alpha subunit: A4V04_12335; succinyl-CoA synthetase beta subunit: A4V04_12340.
Succinate <=> Fumarate. Quinone + Succinate <=> Hydroquinone + Fumarate (R02164, EC 1.3.5.1). Catalysed by succinate dehydrogenase flavoprotein subunit: A4V04_04230; succinate dehydrogenase iron-sulfur subunit: frdB (A4V04_04235); succinate dehydrogenase subunit C: A4V04_07765.
L-Threonine <=> Glycine. L-Threonine <=> Glycine + Acetaldehyde (R00751, EC 4.1.2.48). Catalysed by threonine aldolase: A4V04_01620, A4V04_04690.
L-Threonine <=> 2-Oxobutanoate. L-Threonine <=> 2-Oxobutanoate + Ammonia (R00996, EC 4.3.1.19). Catalysed by threonine dehydratase: A4V04_09575.
Fe-coproporphyrin III <=> Coproporphyrin III. Fe-coproporphyrin III + 2 H+ <=> Coproporphyrin III + Fe2+ (R11329, EC 4.99.1.9). Catalysed by protoporphyrin/coproporphyrin ferrochelatase: A4V04_08120.
Aminofructose 6-phosphate <=> Iminoerythrose 4-phosphate. Aminofructose 6-phosphate + D-Ribose 5-phosphate <=> Iminoerythrose 4-phosphate + Sedoheptulose 7-phosphate (R06590, EC 2.2.1.1). Catalysed by transketolase: A4V04_07590.
AMP <=> ADP. ATP + AMP <=> 2 ADP (R00127, EC 2.7.4.3). Catalysed by adenylate kinase: A4V04_00755.
IMP <=> 1-(5'-Phosphoribosyl)-5-formamido-4-imidazolecarboxamide. IMP + H2O <=> 1-(5'-Phosphoribosyl)-5-formamido-4-imidazolecarboxamide (R01127, EC 3.5.4.10). Catalysed by phosphoribosylaminoimidazolecarboxamide formyltransferase / IMP cyclohydrolase: A4V04_08580.
IMP <=> Xanthosine 5'-phosphate. IMP + NAD+ + H2O <=> Xanthosine 5'-phosphate + NADH + H+ (R01130, EC 1.1.1.205). Catalysed by IMP dehydrogenase: A4V04_05765.
Xanthosine 5'-phosphate <=> Xanthosine. Xanthosine 5'-phosphate + H2O <=> Xanthosine + Orthophosphate (R02719, EC 3.1.3.5). Catalysed by 5'/3'-nucleotidase: A4V04_00215.
L-Asparagine <=> L-Aspartate. L-Asparagine + H2O <=> L-Aspartate + Ammonia (R00485, EC 3.5.1.1). Catalysed by L-asparaginase: A4V04_03435, A4V04_04330, A4V04_04630, A4V04_07610, A4V04_10135, A4V04_11415; L-asparaginase / beta-aspartyl-peptidase: A4V04_05555.
(S)-Lactate <=> Pyruvate. (S)-Lactate + NAD+ <=> Pyruvate + NADH + H+ (R00703, EC 1.1.1.27). Catalysed by L-lactate dehydrogenase: A4V04_10930.
5-Phosphoribosylamine <=> 5-Phospho-alpha-D-ribose 1-diphosphate. 5-Phosphoribosylamine + Diphosphate + L-Glutamate <=> L-Glutamine + 5-Phospho-alpha-D-ribose 1-diphosphate + H2O (R01072, EC 2.4.2.14). Catalysed by amidophosphoribosyltransferase: A4V04_03510.
L-Leucine <=> 4-Methyl-2-oxopentanoate. L-Leucine + 2-Oxoglutarate <=> 4-Methyl-2-oxopentanoate + L-Glutamate (R01090, EC 2.6.1.42). Catalysed by branched-chain amino acid aminotransferase: A4V04_07165.
Apo-[acyl-carrier protein] <=> Acyl-carrier protein. CoA + Apo-[acyl-carrier protein] <=> Adenosine 3',5'-bisphosphate + Acyl-carrier protein (R01625, EC 2.7.8.7). Catalysed by holo-[acyl-carrier protein] synthase: A4V04_02920.
N-Acetylornithine <=> N-Acetyl-L-glutamate 5-semialdehyde. N-Acetylornithine + 2-Oxoglutarate <=> N-Acetyl-L-glutamate 5-semialdehyde + L-Glutamate (R02283, EC 2.6.1.11). Catalysed by acetylornithine/N-succinyldiaminopimelate aminotransferase: A4V04_05310.
5-Phosphoribosylamine <=> 5'-Phosphoribosylglycinamide. ATP + 5-Phosphoribosylamine + Glycine <=> ADP + Orthophosphate + 5'-Phosphoribosylglycinamide (R04144, EC 6.3.4.13). Catalysed by phosphoribosylamine---glycine ligase: A4V04_07920.
5'-Phosphoribosylglycinamide <=> 5'-Phosphoribosyl-N-formylglycinamide. 10-Formyltetrahydrofolate + 5'-Phosphoribosylglycinamide <=> Tetrahydrofolate + 5'-Phosphoribosyl-N-formylglycinamide (R04325, EC 2.1.2.2). Catalysed by phosphoribosylglycinamide formyltransferase 1: A4V04_00830.
5'-Phosphoribosyl-N-formylglycinamide <=> 2-(Formamido)-N1-(5'-phosphoribosyl)acetamidine. ATP + 5'-Phosphoribosyl-N-formylglycinamide + L-Glutamine + H2O <=> ADP + Orthophosphate + 2-(Formamido)-N1-(5'-phosphoribosyl)acetamidine + L-Glutamate (R04463, EC 6.3.5.3). Catalysed by phosphoribosylformylglycinamidine synthase: A4V04_08815.
2-(Formamido)-N1-(5'-phosphoribosyl)acetamidine <=> Aminoimidazole ribotide. ATP + 2-(Formamido)-N1-(5'-phosphoribosyl)acetamidine <=> ADP + Orthophosphate + Aminoimidazole ribotide (R04208, EC 6.3.3.1). Catalysed by phosphoribosylformylglycinamidine cyclo-ligase: A4V04_07530.
Aminoimidazole ribotide <=> 5-Carboxyamino-1-(5-phospho-D-ribosyl)imidazole. ATP + Aminoimidazole ribotide + HCO3- <=> ADP + Orthophosphate + 5-Carboxyamino-1-(5-phospho-D-ribosyl)imidazole (R07404, EC 6.3.4.18). Catalysed by 5-(carboxyamino)imidazole ribonucleotide synthase: A4V04_01045.
5-Carboxyamino-1-(5-phospho-D-ribosyl)imidazole <=> 1-(5-Phospho-D-ribosyl)-5-amino-4-imidazolecarboxylate (R07405, EC 5.4.99.18). Catalysed by 5-(carboxyamino)imidazole ribonucleotide mutase: A4V04_01050.
1-(5-Phospho-D-ribosyl)-5-amino-4-imidazolecarboxylate <=> 1-(5'-Phosphoribosyl)-5-amino-4-(N-succinocarboxamide)-imidazole. ATP + 1-(5-Phospho-D-ribosyl)-5-amino-4-imidazolecarboxylate + L-Aspartate <=> ADP + Orthophosphate + 1-(5'-Phosphoribosyl)-5-amino-4-(N-succinocarboxamide)-imidazole (R04591, EC 6.3.2.6). Catalysed by phosphoribosylaminoimidazole-succinocarboxamide synthase: A4V04_01055.
1-(5'-Phosphoribosyl)-5-amino-4-(N-succinocarboxamide)-imidazole <=> 1-(5'-Phosphoribosyl)-5-amino-4-imidazolecarboxamide. 1-(5'-Phosphoribosyl)-5-amino-4-(N-succinocarboxamide)-imidazole <=> Fumarate + 1-(5'-Phosphoribosyl)-5-amino-4-imidazolecarboxamide (R04559, EC 4.3.2.2). Catalysed by adenylosuccinate lyase: A4V04_00995.
1-(5'-Phosphoribosyl)-5-amino-4-imidazolecarboxamide <=> 1-(5'-Phosphoribosyl)-5-formamido-4-imidazolecarboxamide. 10-Formyltetrahydrofolate + 1-(5'-Phosphoribosyl)-5-amino-4-imidazolecarboxamide <=> Tetrahydrofolate + 1-(5'-Phosphoribosyl)-5-formamido-4-imidazolecarboxamide (R04560, EC 2.1.2.3). Catalysed by phosphoribosylaminoimidazolecarboxamide formyltransferase / IMP cyclohydrolase: A4V04_08580.
2-Octaprenyl-6-methoxy-1,4-benzoquinone <=> 2-Octaprenyl-3-methyl-6-methoxy-1,4-benzoquinone. 2-Octaprenyl-6-methoxy-1,4-benzoquinone + S-Adenosyl-L-methionine <=> 2-Octaprenyl-3-methyl-6-methoxy-1,4-benzoquinone + S-Adenosyl-L-homocysteine (R04990). Catalysed by demethylmenaquinone methyltransferase / 2-methoxy-6-polyprenyl-1,4-benzoquinol methylase: A4V04_10695.
UDP-glucose <=> D-Glucose 1-phosphate. UTP + D-Glucose 1-phosphate <=> Diphosphate + UDP-glucose (R00289, EC 2.7.7.9). Catalysed by UTP--glucose-1-phosphate uridylyltransferase: A4V04_08740.
Enzyme N6-(dihydrolipoyl)lysine + NAD+ <=> Enzyme N6-(lipoyl)lysine + NADH + H+ (R07618, EC 1.8.1.4). Catalysed by dihydrolipoyl dehydrogenase: A4V04_02980.

## Other genes on the map
A4V04_11385: hypothetical protein [K19200]
A4V04_12165: hypothetical protein [K19200]

## Modules complete in this genome
Valine/isoleucine biosynthesis, pyruvate => valine / 2-oxobutanoate => isoleucine (M00019)
Cysteine biosynthesis, serine => cysteine (M00021)
Shikimate pathway, phosphoenolpyruvate + erythrose-4P => chorismate (M00022)
Phenylalanine biosynthesis, chorismate => phenylpyruvate => phenylalanine (M00024)
Histidine biosynthesis, PRPP => histidine (M00026)
Threonine biosynthesis, aspartate => homoserine => threonine (M00018)
Heme biosynthesis, plants and bacteria, glutamate => heme (M00121)
Leucine biosynthesis, 2-oxoisovalerate => 2-oxoisocaproate (M00432)

## Related pathways
Glycolysis / Gluconeogenesis; Citrate cycle (TCA cycle); Pentose phosphate pathway; Ubiquinone and other terpenoid-quinone biosynthesis; Arginine biosynthesis; Purine metabolism; Alanine, aspartate and glutamate metabolism; Glycine, serine and threonine metabolism; Monobactam biosynthesis; Cysteine and methionine metabolism; Valine, leucine and isoleucine degradation; Valine, leucine and isoleucine biosynthesis; Lysine biosynthesis; Carbapenem biosynthesis; Histidine metabolism; Tryptophan metabolism; Phenylalanine, tyrosine and tryptophan biosynthesis; Novobiocin biosynthesis; Cyanoamino acid metabolism; Starch and sucrose metabolism; Streptomycin biosynthesis; Polyketide sugar unit biosynthesis; Glycerophospholipid metabolism; Glyoxylate and dicarboxylate metabolism; Butanoate metabolism; Riboflavin metabolism; Pantothenate and CoA biosynthesis; Porphyrin metabolism; Terpenoid backbone biosynthesis; Biosynthesis of various plant secondary metabolites; Biosynthesis of vancomycin group antibiotics
